# Bacterial secretion system - Thermotoga maritima Tma200
KEGG pathway tmx03070
Organism: Thermotoga maritima Tma200 (Prokaryotes > Bacteria > Thermotogota > Thermotoga)
Projected from a reference pathway through KEGG orthologs, so not all of it need apply to this organism.
Class: Environmental Information Processing > Membrane transport

Gram-negative bacteria secrete a wide range of proteins whose functions include biogenesis of organelles, such as pilli and flagella, nutrient acquisition, virulence, and efflux of drugs and other toxins. Six distinct secretion systems have been shown to mediate protein export through the inner and outer membranes of Gram-negative bacteria. These pathways are highly conserved throughout the Gram-negative bacterial species. In Gram-positive bacteria, secreted proteins are commonly translocated across the single membrane by the Sec pathway or the two-arginine (Tat) pathway.

Genes:
THMC_0882: preprotein translocase subunit SecD [K03072]
THMC_0883: preprotein translocase subunit SecF [K03074]
THMC_0462: preprotein translocase subunit SecE [K03073]
THMC_0489: preprotein translocase subunit SecG [K03075]
THMC_1512: preprotein translocase subunit SecY [K03076]
THMC_0881: membrane protein [K03210]
THMC_1491: membrane protein insertase YidC [K03217]
THMC_1613: preprotein translocase subunit SecA [K03070; EC 7.4.2.8]
THMC_0584: cell division protein FtsY [K03110]
THMC_1600: signal recognition particle [K03106; EC 3.6.5.4]
